Cardiolipin Biosynthesis CL(16:0/22:6(4Z,7Z,10Z,13Z,16Z,19Z)/22:6(4Z,7Z,10Z,13Z,16Z,19Z)/18:1(9Z)) (SMP0077682, PW078698)

Organism: Bos taurus
Category: Metabolic

Reactions and transport
1. NADH + Dihydroxyacetone phosphate + Hydrogen Ion => NAD + Glycerol 3-phosphate; catalysed by Glycerol-3-phosphate dehydrogenase [NAD(+)], cytoplasmic (GPD1)
2. Palmityl-CoA + Glycerol 3-phosphate => Coenzyme A + LPA(16:0/0:0); catalysed by Dihydroxyacetone phosphate acyltransferase (GNPAT)
3. Docosahexaenoyl-CoA + LPA(16:0/0:0) => Coenzyme A + PA(16:0/22:6(4Z,7Z,10Z,13Z,16Z,19Z)); catalysed by 1-acyl-sn-glycerol-3-phosphate acyltransferase delta (AGPAT4)
4. Transport: PA(16:0/22:6(4Z,7Z,10Z,13Z,16Z,19Z)) [Mitochondrial Outer Membrane] => PA(16:0/22:6(4Z,7Z,10Z,13Z,16Z,19Z)) [Mitochondrial Inner Membrane]
5. Cytidine triphosphate + PA(16:0/22:6(4Z,7Z,10Z,13Z,16Z,19Z)) => CDP-DG(16:0/22:6(4Z,7Z,10Z,13Z,16Z,19Z)) + Pyrophosphate; catalysed by Phosphatidate cytidylyltransferase 2 (CDS2); EC 2.7.7.41
6. CDP-DG(16:0/22:6(4Z,7Z,10Z,13Z,16Z,19Z)) + Glycerol 3-phosphate => Cytidine monophosphate + PGP(16:0/22:6(4Z,7Z,10Z,13Z,16Z,19Z)); catalysed by CDP-diacylglycerol--glycerol-3-phosphate 3-phosphatidyltransferase, mitochondrial (PGS1); EC 2.7.8.5
7. Water + PGP(16:0/22:6(4Z,7Z,10Z,13Z,16Z,19Z)) => PG(16:0/22:6(4Z,7Z,10Z,13Z,16Z,19Z)) + Phosphate; catalysed by Protein tyrosine phosphatase, mitochondrial 1 (PTPMT1)
8. CDP-DG(22:6(4Z,7Z,10Z,13Z,16Z,19Z)/18:1(9Z)) + PG(16:0/22:6(4Z,7Z,10Z,13Z,16Z,19Z)) => Cytidine monophosphate + CL(16:0/22:6(4Z,7Z,10Z,13Z,16Z,19Z)/22:6(4Z,7Z,10Z,13Z,16Z,19Z)/18:1(9Z)); catalysed by CRLS1 protein (CRLS1)

Linked pathways
Glycolysis via Dihydroxyacetone phosphate

Proteins
Glycerol-3-phosphate dehydrogenase [NAD(+)], cytoplasmic (GPD1, Q5EA88); Phosphatidate cytidylyltransferase 2 (CDS2, A0JNC1); Dihydroxyacetone phosphate acyltransferase (GNPAT, A4IF87); CDP-diacylglycerol--glycerol-3-phosphate 3-phosphatidyltransferase, mitochondrial (PGS1, Q2KJ28); CRLS1 protein (CRLS1, A5PJS7); Protein tyrosine phosphatase, mitochondrial 1 (PTPMT1, Q2NKZ7); 1-acyl-sn-glycerol-3-phosphate acyltransferase delta (AGPAT4, Q5E9R2)

Metabolites
CDP-DG(16:0/22:6(4Z,7Z,10Z,13Z,16Z,19Z)); CDP-DG(22:6(4Z,7Z,10Z,13Z,16Z,19Z)/18:1(9Z)); CL(16:0/22:6(4Z,7Z,10Z,13Z,16Z,19Z)/22:6(4Z,7Z,10Z,13Z,16Z,19Z)/18:1(9Z)); Coenzyme A; Cytidine monophosphate; Cytidine triphosphate; Dihydroxyacetone phosphate; Docosahexaenoyl-CoA; Glycerol 3-phosphate; Hydrogen Ion; LPA(16:0/0:0); NAD; NADH; PA(16:0/22:6(4Z,7Z,10Z,13Z,16Z,19Z)); PG(16:0/22:6(4Z,7Z,10Z,13Z,16Z,19Z)); PGP(16:0/22:6(4Z,7Z,10Z,13Z,16Z,19Z)); Palmityl-CoA; Phosphate; Pyrophosphate; Water

Description
Cardiolipin (CL) is an important component of the inner mitochondrial membrane where it constitutes about 20% of the total lipid composition. It is essential for the optimal function of numerous enzymes that are involved in mitochondrial energy metabolism. (Wikipedia) Cardiolipin biosynthesis occurs mainly in the mitochondria, but there also exists an alternative synthesis route for CDP-diacylglycerol that takes place in the endoplasmic reticulum. This second route may supplement this pathway. All membrane-localized enzymes are coloured dark green in the image. First, dihydroxyacetone phosphate (or glycerone phosphate) from glycolysis is used by the cytosolic enzyme glycerol-3-phosphate dehydrogenase [NAD(+)] to synthesize sn-glycerol 3-phosphate. Second, the mitochondrial outer membrane enzyme glycerol-3-phosphate acyltransferase esterifies an acyl-group to the sn-1 position of sn-glycerol 3-phosphate to form 1-acyl-sn-glycerol 3-phosphate (lysophosphatidic acid or LPA). Third, the enzyme 1-acyl-sn-glycerol-3-phosphate acyltransferase converts LPA into phosphatidic acid (PA or 1,2-diacyl-sn-glycerol 3-phosphate) by esterifying an acyl-group to the sn-2 position of the glycerol backbone. PA is then transferred to the inner mitochondrial membrane to continue cardiolipin synthesis. Fourth, magnesium-dependent phosphatidate cytidylyltransferase catalyzes the conversion of PA into CDP-diacylglycerol. Fifth, CDP-diacylglycerol--glycerol-3-phosphate 3-phosphatidyltransferase synthesizes phosphatidylglycerophosphate (PGP). Sixth, phosphatidylglycerophosphatase and protein-tyrosine phosphatase dephosphorylates PGP to form phosphatidylglycerol (PG). Last, cardiolipin synthase catalyzes the synthesis of cardiolipin by transferring a phosphatidyl group from a second CDP-diacylglycerol to PG. It requires a divalent metal cation cofactor.